Fructose and mannose metabolism in an organism or community that the file does not name
Subsystem of F2R14 (sirno/niche_expansion_data), a genome-scale metabolic model of an organism or community that the file does not name. It holds 3 reactions and 3 genes.
The model file names no subsystems; reactions are grouped by the subsystem or pathway that their identifiers have in BiGG, VMH, KEGG or MetaCyc, so a group may be only a fragment of its pathway.

1. D Fructose 1 phosphate D glyceraldehyde 3 phosphate lyase (FBA2), EC 4.1.2.13
   D-Fructose 1-phosphate <=> Dihydroxyacetone phosphate + D-Glyceraldehyde  (cytosol)
   Genes: SEED_fig_6666666_304703_peg_3456

2. Mannose 1 phosphate guanylyltransferase (MAN1PT), EC 2.7.7.13
   GTP + H+ + D-Mannose 1-phosphate => GDP-D-mannose + Diphosphate  (cytosol)
   Genes: SEED_fig_6666666_304703_peg_218

3. D sorbitol dehydrogenase  D fructose producing (SBTD_D2), EC 1.1.1.15
   NAD+ + D-Sorbitol => D-Fructose + H+ + NADH  (cytosol)
   Genes: SEED_fig_6666666_304703_peg_688

Genes: SEED_fig_6666666_304703_peg_3456, SEED_fig_6666666_304703_peg_218, SEED_fig_6666666_304703_peg_688